lane122s000600_bin.4.o (franciscozorrilla/soil_auxo): Purine and Pyrimidine Biosynthesis
Organism: an organism or community that the file does not name
20 reactions and 16 genes.
The model file names no subsystems; reactions are grouped by the subsystem or pathway that their identifiers have in BiGG, VMH, KEGG or MetaCyc, so a group may be only a fragment of its pathway.

reaction | equation | compartment | EC | gene rule | PMID
ADSS: Adenylosuccinate synthase | L-Aspartate + GTP + IMP → N6-(1,2-Dicarboxyethyl)-AMP + GDP + 2 H+ + Phosphate | cytosol | 6.3.4.4 | k141_450207_flag_1_multi_5_0000_len_11612_1 | -
ADSL1r: Adenylsuccinate lyase | N6-(1,2-Dicarboxyethyl)-AMP ⇌ AMP + Fumarate | cytosol | 4.3.2.2 | k141_256017_flag_0_multi_3_0000_len_10276_7 | -
ADSL2r: Adenylosuccinate lyase | (S)-2-[5-Amino-1-(5-phospho-D-ribosyl)imidazole-4-carboxamido]succinate ⇌ 5-Amino-1-(5-Phospho-D-ribosyl)imidazole-4-carboxamide + Fumarate | cytosol | 4.3.2.2 | k141_256017_flag_0_multi_3_0000_len_10276_7 | -
AICART: Phosphoribosylaminoimidazolecarboxamide formyltransferase | 10-Formyltetrahydrofolate + 5-Amino-1-(5-Phospho-D-ribosyl)imidazole-4-carboxamide ⇌ 5-Formamido-1-(5-phospho-D-ribosyl)imidazole-4-carboxamide + 5,6,7,8-Tetrahydrofolate | cytosol | 2.1.2.3 | k141_392238_flag_1_multi_5_6917_len_15600_5 | -
IMPC: IMP cyclohydrolase | H2O + IMP ⇌ 5-Formamido-1-(5-phospho-D-ribosyl)imidazole-4-carboxamide | cytosol | 2.1.2.3, 3.5.4.10 | k141_392238_flag_1_multi_5_6917_len_15600_5 | -
CTPS2: CTP synthase (glutamine) | ATP + L-Glutamine + H2O + UTP → ADP + CTP + L-Glutamate + 2 H+ + Phosphate | cytosol | 6.3.4.2 | k141_210010_flag_1_multi_3_0000_len_2528_2 or k141_495433_flag_1_multi_4_0000_len_9085_1 | -
DHORDi: Dihydoorotic acid dehydrogenase  irreversible | (S)-Dihydroorotate + O2 → Hydrogen peroxide + Orotate | cytosol | 1.3.99.11 | - | -
ORPT: Orotate phosphoribosyltransferase | Orotidine 5'-phosphate + Diphosphate ⇌ Orotate + 5-Phospho-alpha-D-ribose 1-diphosphate | cytosol | 2.4.2.10 | k141_137086_flag_0_multi_4_9697_len_15252_1 | -
GLUPRT: Glutamine phosphoribosyldiphosphate amidotransferase | L-Glutamine + H2O + 5-Phospho-alpha-D-ribose 1-diphosphate → L-Glutamate + Diphosphate + 5-Phospho-beta-D-ribosylamine | cytosol | 2.4.2.14 | - | -
PRAGSr: Phosphoribosylglycinamide synthase | ATP + Glycine + 5-Phospho-beta-D-ribosylamine ⇌ ADP + N1-(5-Phospho-D-ribosyl)glycinamide + H+ + Phosphate | cytosol | 6.3.4.13 | k141_392238_flag_1_multi_5_6917_len_15600_4 | -
GART: GAR transformylase-T | ATP + Formate + N1-(5-Phospho-D-ribosyl)glycinamide → ADP + N2-Formyl-N1-(5-phospho-D-ribosyl)glycinamide + H+ + Phosphate | cytosol | 2.1.2.- | k141_295901_flag_1_multi_4_0000_len_6003_5 | -
PRFGS: Phosphoribosylformylglycinamidine synthase | ATP + N2-Formyl-N1-(5-phospho-D-ribosyl)glycinamide + L-Glutamine + H2O → ADP + 2-(Formamido)-N1-(5-phospho-D-ribosyl)acetamidine + L-Glutamate + 2 H+ + Phosphate | cytosol | 6.3.5.3 | k141_224613_flag_1_multi_5_0000_len_23578_1 | -
PRAIS: Phosphoribosylaminoimidazole synthase | ATP + 2-(Formamido)-N1-(5-phospho-D-ribosyl)acetamidine → ADP + 5-amino-1-(5-phospho-D-ribosyl)imidazole + H+ + Phosphate | cytosol | 6.3.3.1 | - | -
DHORTS: Dihydroorotase | (S)-Dihydroorotate + H2O ⇌ N-Carbamoyl-L-aspartate + H+ | cytosol | 3.5.2.3 | k141_292544_flag_1_multi_3_7807_len_3288_2 | -
IMPD: IMP dehydrogenase | H2O + IMP + NAD+ → H+ + NADH + Xanthosine 5'-phosphate | cytosol | 1.1.1.205 | k141_171806_flag_1_multi_4_0000_len_4236_6 or k141_220957_flag_1_multi_4_0000_len_5850_4 | -
GMPS: GMP synthase | ATP + Ammonium + Xanthosine 5'-phosphate → AMP + GMP + 2 H+ + Diphosphate | cytosol | 6.3.5.2 | k141_136535_flag_1_multi_6_9194_len_14266_3 | -
GMPS2: GMP synthase | ATP + L-Glutamine + H2O + Xanthosine 5'-phosphate → AMP + L-Glutamate + GMP + 2 H+ + Diphosphate | cytosol | 6.3.5.2 | k141_136535_flag_1_multi_6_9194_len_14266_3 or k141_220957_flag_1_multi_4_0000_len_5850_5 | -
OMPDC: Orotidine-5'-phosphate decarboxylase | H+ + Orotidine 5'-phosphate → CO2 + UMP | cytosol | 4.1.1.23 | k141_199983_flag_1_multi_5_0000_len_8349_3 | -
PRASCSi: Phosphoribosylaminoimidazolesuccinocarboxamide synthase | 5-amino-1-(5-phospho-D-ribosyl)imidazole-4-carboxylate + L-Aspartate + ATP → (S)-2-[5-Amino-1-(5-phospho-D-ribosyl)imidazole-4-carboxamido]succinate + ADP + H+ + Phosphate | cytosol | 6.3.2.6 | k141_122401_flag_0_multi_4_9823_len_30835_22 | -
YUMPS: YUMP synthetase | Alpha-D-Ribose 5-phosphate + Uracil ⇌ H2O + Pseudouridine 5 phosphate | cytosol | - | - | -

Genes: k141_256017_flag_0_multi_3_0000_len_10276_7, k141_450207_flag_1_multi_5_0000_len_11612_1, k141_392238_flag_1_multi_5_6917_len_15600_5, k141_210010_flag_1_multi_3_0000_len_2528_2, k141_495433_flag_1_multi_4_0000_len_9085_1, k141_292544_flag_1_multi_3_7807_len_3288_2, k141_295901_flag_1_multi_4_0000_len_6003_5, k141_136535_flag_1_multi_6_9194_len_14266_3, k141_220957_flag_1_multi_4_0000_len_5850_5, k141_171806_flag_1_multi_4_0000_len_4236_6, k141_220957_flag_1_multi_4_0000_len_5850_4, k141_199983_flag_1_multi_5_0000_len_8349_3, k141_137086_flag_0_multi_4_9697_len_15252_1, k141_392238_flag_1_multi_5_6917_len_15600_4, k141_122401_flag_0_multi_4_9823_len_30835_22, k141_224613_flag_1_multi_5_0000_len_23578_1